Cecum.out.p_ctg.gfa.seq.fa.len.circular.fa.120 (ParkinsonLab/ChickenGIT_modeling): glycolysis III (from glucose)
Organism: an organism or community that the file does not name
38 reactions and 8 genes.

1. 2-phospho-D-glycerate hydro-lyase (phosphoenolpyruvate-forming) (rxn00459_c0), EC 4.2.1.11
   2-Phospho-D-glycerate <-> H2O + Phosphoenolpyruvate  (cytosol)
   Genes: Cecum_out_p_ctg_gfa_seq_fa_len_circular__1481779_1483014

2. ATP:pyruvate 2-O-phosphotransferase (rxn00148_c0), EC 2.7.1.40
   H+ + ADP + Phosphoenolpyruvate -> ATP + Pyruvate  (cytosol)
   Genes: Cecum_out_p_ctg_gfa_seq_fa_len_circular__1702535_1701171

3. GTP:pyruvate 2-O-phosphotransferase (rxn00304_c0), EC 2.7.1.40
   H+ + Phosphoenolpyruvate + GDP -> Pyruvate + GTP  (cytosol)
   Genes: Cecum_out_p_ctg_gfa_seq_fa_len_circular__1702535_1701171

4. CTP:pyruvate 2-O-phosphotransferase (rxn00411_c0), EC 2.7.1.40
   H+ + Phosphoenolpyruvate + CDP -> Pyruvate + CTP  (cytosol)
   Genes: Cecum_out_p_ctg_gfa_seq_fa_len_circular__1702535_1701171

5. CTP:D-fructose-6-phosphate 1-phosphotransferase (rxn00554_c0), EC 2.7.1.11
   CTP + D-fructose-6-phosphate -> H+ + CDP + D-fructose-1,6-bisphosphate  (cytosol)
   Genes: Cecum_out_p_ctg_gfa_seq_fa_len_circular__1662609_1661479

6. D-fructose-1,6-bisphosphate D-glyceraldehyde-3-phosphate-lyase (glycerone-phosphate-forming) (rxn00786_c0), EC 4.1.2.13, 4.1.2.7
   D-fructose-1,6-bisphosphate <-> Glycerone-phosphate + Glyceraldehyde3-phosphate  (cytosol)
   Genes: Cecum_out_p_ctg_gfa_seq_fa_len_circular__1466654_1467574

7. D-glyceraldehyde-3-phosphate aldose-ketose-isomerase (rxn00747_c0), EC 5.3.1.1
   Glyceraldehyde3-phosphate <-> Glycerone-phosphate  (cytosol)
   Genes: Cecum_out_p_ctg_gfa_seq_fa_len_circular__1785491_1784748

8. Sedoheptulose 1,7-bisphosphate D-glyceraldehyde-3-phosphate-lyase (rxn01334_c0), EC 4.1.2.13, 4.1.2.7
   Sedoheptulose 1,7-bisphosphate <-> Glycerone-phosphate + D-Erythrose4-phosphate  (cytosol)
   Genes: Cecum_out_p_ctg_gfa_seq_fa_len_circular__1466654_1467574

9. D-Fructose 1-phosphate D-glyceraldehyde-3-phosphate-lyase (rxn01870_c0), EC 4.1.2.13, 4.1.2.7
   D-fructose-1-phosphate <-> Glycerone-phosphate + D-Glyceraldehyde  (cytosol)
   Genes: Cecum_out_p_ctg_gfa_seq_fa_len_circular__1466654_1467574

10. beta-D-fructose-1,6-bisphosphate D-glyceraldehyde-3-phosphate-lyase (glycerone-phosphate-forming) (rxn15116_c0), EC 4.1.2.13, 4.1.2.7
   1,6-di-O-phosphonato-beta-D-fructofuranose <-> Glycerone-phosphate + Glyceraldehyde3-phosphate  (cytosol)
   Genes: Cecum_out_p_ctg_gfa_seq_fa_len_circular__1466654_1467574

11. D-Glyceraldehyde-3-phosphate:NAD+ oxidoreductase(phosphorylating) (rxn00781_c0), EC 1.2.1.12
   Phosphate + NAD + Glyceraldehyde3-phosphate <-> H+ + NADH + 1,3-Bisphospho-D-glycerate  (cytosol)
   Genes: Cecum_out_p_ctg_gfa_seq_fa_len_circular__1787757_1786786

12. ATP:3-phospho-D-glycerate 1-phosphotransferase (rxn01100_c0), EC 2.7.2.3
   ATP + 3-Phosphoglycerate <-> ADP + 1,3-Bisphospho-D-glycerate  (cytosol)
   Genes: Cecum_out_p_ctg_gfa_seq_fa_len_circular__1786694_1785513

13. CTP:Sedoheptulose 7-phosphate 1-phosphotransferase (rxn01346_c0), EC 2.7.1.11
   CTP + Sedoheptulose7-phosphate -> H+ + CDP + Sedoheptulose 1,7-bisphosphate  (cytosol)
   Genes: Cecum_out_p_ctg_gfa_seq_fa_len_circular__1662609_1661479

14. CTP:D-Tagatose 6-phosphate 1-phosphotransferase (rxn02315_c0), EC 2.7.1.11
   CTP + D-Tagatose 6-phosphate -> H+ + CDP + D-Tagatose 1,6-biphosphate  (cytosol)
   Genes: Cecum_out_p_ctg_gfa_seq_fa_len_circular__1662609_1661479

15. CTP:D-fructose-6-phosphate 1-phosphotransferase (rxn15063_c0), EC 2.7.1.11
   CTP + 6-O-phosphonato-beta-D-fructofuranose -> H+ + CDP + 1,6-di-O-phosphonato-beta-D-fructofuranose  (cytosol)
   Genes: Cecum_out_p_ctg_gfa_seq_fa_len_circular__1662609_1661479

16. UTP:pyruvate 2-O-phosphotransferase (rxn00460_c0), EC 2.7.1.40
   H+ + UDP + Phosphoenolpyruvate -> Pyruvate + UTP  (cytosol)
   Genes: Cecum_out_p_ctg_gfa_seq_fa_len_circular__1702535_1701171

17. UTP:D-fructose-6-phosphate 1-phosphotransferase (rxn00556_c0), EC 2.7.1.11
   UTP + D-fructose-6-phosphate -> H+ + UDP + D-fructose-1,6-bisphosphate  (cytosol)
   Genes: Cecum_out_p_ctg_gfa_seq_fa_len_circular__1662609_1661479

18. UTP:Sedoheptulose 7-phosphate 1-phosphotransferase (rxn01347_c0), EC 2.7.1.11
   UTP + Sedoheptulose7-phosphate -> H+ + UDP + Sedoheptulose 1,7-bisphosphate  (cytosol)
   Genes: Cecum_out_p_ctg_gfa_seq_fa_len_circular__1662609_1661479

19. UTP:D-Tagatose 6-phosphate 1-phosphotransferase (rxn02316_c0), EC 2.7.1.11
   UTP + D-Tagatose 6-phosphate -> H+ + UDP + D-Tagatose 1,6-biphosphate  (cytosol)
   Genes: Cecum_out_p_ctg_gfa_seq_fa_len_circular__1662609_1661479

20. UTP:D-fructose-6-phosphate 1-phosphotransferase (rxn15065_c0), EC 2.7.1.11
   UTP + 6-O-phosphonato-beta-D-fructofuranose -> H+ + UDP + 1,6-di-O-phosphonato-beta-D-fructofuranose  (cytosol)
   Genes: Cecum_out_p_ctg_gfa_seq_fa_len_circular__1662609_1661479

21. ITP:pyruvate 2-O-phosphotransferase (rxn00517_c0), EC 2.7.1.40
   H+ + Phosphoenolpyruvate + IDP -> Pyruvate + ITP  (cytosol)
   Genes: Cecum_out_p_ctg_gfa_seq_fa_len_circular__1702535_1701171

22. ITP:D-fructose-6-phosphate 1-phosphotransferase (rxn00557_c0), EC 2.7.1.11
   ITP + D-fructose-6-phosphate -> H+ + IDP + D-fructose-1,6-bisphosphate  (cytosol)
   Genes: Cecum_out_p_ctg_gfa_seq_fa_len_circular__1662609_1661479

23. ITP:Sedoheptulose 7-phosphate 1-phosphotransferase (rxn01348_c0), EC 2.7.1.11
   ITP + Sedoheptulose7-phosphate -> H+ + IDP + Sedoheptulose 1,7-bisphosphate  (cytosol)
   Genes: Cecum_out_p_ctg_gfa_seq_fa_len_circular__1662609_1661479

24. ITP:D-Tagatose 6-phosphate 1-phosphotransferase (rxn02317_c0), EC 2.7.1.11
   ITP + D-Tagatose 6-phosphate -> H+ + IDP + D-Tagatose 1,6-biphosphate  (cytosol)
   Genes: Cecum_out_p_ctg_gfa_seq_fa_len_circular__1662609_1661479

25. ITP:D-fructose-6-phosphate 1-phosphotransferase (rxn15066_c0), EC 2.7.1.11
   ITP + 6-O-phosphonato-beta-D-fructofuranose -> H+ + IDP + 1,6-di-O-phosphonato-beta-D-fructofuranose  (cytosol)
   Genes: Cecum_out_p_ctg_gfa_seq_fa_len_circular__1662609_1661479

26. dATP:pyruvate 2-O-phosphotransferase (rxn00840_c0), EC 2.7.1.40
   H+ + Phosphoenolpyruvate + dADP -> Pyruvate + dATP  (cytosol)
   Genes: Cecum_out_p_ctg_gfa_seq_fa_len_circular__1702535_1701171

27. dGTP:pyruvate 2-O-phosphotransferase (rxn01354_c0), EC 2.7.1.40
   H+ + Phosphoenolpyruvate + dGDP -> Pyruvate + dGTP  (cytosol)
   Genes: Cecum_out_p_ctg_gfa_seq_fa_len_circular__1702535_1701171

28. NTP:pyruvate O2-phosphotransferase (rxn01667_c0), EC 2.7.1.40
   H+ + Phosphoenolpyruvate + NDP -> Pyruvate + NTP  (cytosol)
   Genes: Cecum_out_p_ctg_gfa_seq_fa_len_circular__1702535_1701171

29. D-glucose-6-phosphate aldose-ketose-isomerase (rxn00558_c0), EC 5.3.1.9
   D-glucose-6-phosphate <-> D-fructose-6-phosphate  (cytosol)

30. ATP:D-fructose-6-phosphate 1-phosphotransferase (rxn00545_c0), EC 2.7.1.11
   ATP + D-fructose-6-phosphate -> H+ + ADP + D-fructose-1,6-bisphosphate  (cytosol)
   Genes: Cecum_out_p_ctg_gfa_seq_fa_len_circular__1662609_1661479

31. beta-D-Glucose 6-phosphate ketol-isomerase (rxn02380_c0), EC 5.3.1.9
   beta-D-Glucose 6-phosphate <-> D-fructose-6-phosphate  (cytosol)

32. 2-Phospho-D-glycerate 2,3-phosphomutase (rxn01106_c0), EC 5.4.2.12
   2-Phospho-D-glycerate <-> 3-Phosphoglycerate  (cytosol)
   Genes: Cecum_out_p_ctg_gfa_seq_fa_len_circular__1784693_1783200

33. ATP:Sedoheptulose 7-phosphate 1-phosphotransferase (rxn01343_c0), EC 2.7.1.11
   ATP + Sedoheptulose7-phosphate -> H+ + ADP + Sedoheptulose 1,7-bisphosphate  (cytosol)
   Genes: Cecum_out_p_ctg_gfa_seq_fa_len_circular__1662609_1661479

34. alpha-D-Glucose 6-phosphate ketol-isomerase (rxn01977_c0), EC 5.3.1.9
   D-glucose-6-phosphate <-> beta-D-Glucose 6-phosphate  (cytosol)

35. ATP:D-tagatose-6-phosphate 1-phosphotransferase (rxn02314_c0), EC 2.7.1.11
   ATP + D-Tagatose 6-phosphate -> H+ + ADP + D-Tagatose 1,6-biphosphate  (cytosol)
   Genes: Cecum_out_p_ctg_gfa_seq_fa_len_circular__1662609_1661479

36. 3-Phospho-D-erythronate hydro-lyase (rxn02936_c0), EC 4.2.1.11
   3-Phospho-D-erythronate <-> H2O + Phosphoenol-4-deoxy-3-tetrulosonate  (cytosol)
   Genes: Cecum_out_p_ctg_gfa_seq_fa_len_circular__1481779_1483014

37. alpha-D-Glucose 6-phosphate ketol-isomerase (rxn15364_c0), EC 5.3.1.9
   6-O-phosphonato-alpha-D-glucopyranose <-> 6-O-phosphonato-beta-D-fructofuranose  (cytosol)

38. ATP:D-fructose-6-phosphate 1-phosphotransferase (rxn15493_c0), EC 2.7.1.11
   ATP + 6-O-phosphonato-beta-D-fructofuranose -> H+ + ADP + 1,6-di-O-phosphonato-beta-D-fructofuranose  (cytosol)
   Genes: Cecum_out_p_ctg_gfa_seq_fa_len_circular__1662609_1661479

Genes: Cecum_out_p_ctg_gfa_seq_fa_len_circular__1702535_1701171, Cecum_out_p_ctg_gfa_seq_fa_len_circular__1481779_1483014, Cecum_out_p_ctg_gfa_seq_fa_len_circular__1662609_1661479, Cecum_out_p_ctg_gfa_seq_fa_len_circular__1785491_1784748, Cecum_out_p_ctg_gfa_seq_fa_len_circular__1787757_1786786, Cecum_out_p_ctg_gfa_seq_fa_len_circular__1466654_1467574, Cecum_out_p_ctg_gfa_seq_fa_len_circular__1786694_1785513, Cecum_out_p_ctg_gfa_seq_fa_len_circular__1784693_1783200